# Biosynthesis of secondary metabolites - Rosa chinensis (China rose) (part 3 of 5)
KEGG pathway rcn01110
Organism: Rosa chinensis (China rose) (Eukaryotes > Plants > Eudicots > Rose family)
Derived from the reference map by orthology, which does not show that the pathway is active here.

Melatonin biosynthesis, plants, tryptophan => serotonin => melatonin (module M00936, partly present)
1. L-Tryptophan <=> Tryptamine. L-Tryptophan <=> Tryptamine + CO2 (R00685, EC 4.1.1.105, 4.1.1.28). Catalysed by aromatic-L-amino-acid/L-tryptophan decarboxylase: 112168244, 112168752, 112173098, 112181755, 112203105.
2. Tryptamine <=> Serotonin. Reaction R12659. No gene is listed for this step.
3. Serotonin <=> N-Acetylserotonin. Acetyl-CoA + Serotonin <=> CoA + N-Acetylserotonin (R02911, EC 2.3.1.87). Catalysed by aralkylamine N-acetyltransferase: 112193361, 112198548.
4. N-Acetylserotonin <=> Melatonin. S-Adenosyl-L-methionine + N-Acetylserotonin <=> S-Adenosyl-L-homocysteine + Melatonin (R03130, EC 2.1.1.4). Catalysed by caffeic acid 3-O-methyltransferase / acetylserotonin O-methyltransferase / flavone 3'-O-methyltransferase: 112173018, 112174337, 112177138, 112177243, 112178673, 112184684, 112186762, 112187184, 112195792, 112199890; acetylserotonin O-methyltransferase, plant: 112165784, 112165785, 112171369, 112172982, 112173064, 112179936, 112189271, 112198375, 112200742, 112200743.

Flavanone biosynthesis, p-coumaroyl-CoA => liquiritigenin (module M00940, partly present)
1. p-Coumaroyl-CoA <=> Isoliquiritigenin. p-Coumaroyl-CoA + 3 Malonyl-CoA + NADPH + H+ <=> Isoliquiritigenin + 4 CoA + 3 CO2 + NADP+ + H2O (R06568, EC 2.3.1.170). Catalysed by chalcone synthase: 112175453, 112175464, 112175474, 112200102.
2. Isoliquiritigenin <=> Liquiritigenin (R06556, EC 5.5.1.6). Catalysed by chalcone isomerase: 112182551, 112185875.

Further reactions
* trans,trans-Farnesyl diphosphate <=> Presqualene diphosphate. 2 trans,trans-Farnesyl diphosphate <=> Diphosphate + Presqualene diphosphate (R00702, EC 2.5.1.21). Catalysed by farnesyl-diphosphate farnesyltransferase: 112169992.
* Presqualene diphosphate <=> Squalene. Presqualene diphosphate + NADPH + H+ <=> Diphosphate + Squalene + NADP+ (R02872, EC 2.5.1.21). Catalysed by farnesyl-diphosphate farnesyltransferase: 112169992.
* Squalene <=> (S)-2,3-Epoxysqualene. Squalene + Oxygen + [Reduced NADPH---hemoprotein reductase] <=> (S)-2,3-Epoxysqualene + [Oxidized NADPH---hemoprotein reductase] + H2O (R02874, EC 1.14.14.17). Catalysed by squalene monooxygenase: 112169211, 112172133, 112172174, 112172593, 112173431, 112174075, 112174507, 112175399, 112183737, 112192799, 112192807, 112197445, 112199387, 112199392, 112200311, 112200467.
* Lanosterol <=> 4,4-Dimethyl-5alpha-cholesta-8,14,24-trien-3beta-ol. Lanosterol + 3 [Reduced NADPH---hemoprotein reductase] + 3 Oxygen <=> 4,4-Dimethyl-5alpha-cholesta-8,14,24-trien-3beta-ol + Formate + 3 [Oxidized NADPH---hemoprotein reductase] + 4 H2O (R05640, EC 1.14.14.154). Catalysed by sterol 14alpha-demethylase: 112197377.
* 4,4-Dimethyl-5alpha-cholesta-8,14,24-trien-3beta-ol <=> 14-Demethyllanosterol. 14-Demethyllanosterol + NADP+ <=> 4,4-Dimethyl-5alpha-cholesta-8,14,24-trien-3beta-ol + NADPH + H+ (R05639, EC 1.3.1.70). Catalysed by Delta14-sterol reductase: 112195389.
* Zymosterol <=> Fecosterol. S-Adenosyl-L-methionine + Zymosterol <=> S-Adenosyl-L-homocysteine + Fecosterol (R04427, EC 2.1.1.41). Catalysed by sterol 24-C-methyltransferase: 112181939, 112193510.
* Vindoline + Catharanthine <=> 3',4'-Anhydrovinblastine (R05858). Catalysed by peroxidase PRX1: 112171876.
* (S)-Scoulerine <=> Isocorypalmine. S-Adenosyl-L-methionine + (S)-Scoulerine <=> S-Adenosyl-L-homocysteine + Isocorypalmine (R03835, EC 2.1.1.117). Catalysed by (S)-scoulerine 9-O-methyltransferase: 112164599, 112175727, 112178128.
* Isopentenyl phosphate <=> Isopentenyl diphosphate. ATP + Isopentenyl phosphate <=> ADP + Isopentenyl diphosphate (R10093, EC 2.7.4.26). Catalysed by isopentenyl phosphate kinase: 112197842.
* (S)-2,3-Epoxysqualene <=> beta-Amyrin (R06469, EC 5.4.99.39). Catalysed by beta-amyrin synthase: 112186812, 112187619, 112188240, 112188242, 112188482, 112197596.
* beta-Amyrin <=> Oleanolic acid. beta-Amyrin + 3 Oxygen + 3 [Reduced NADPH---hemoprotein reductase] <=> Oleanolic acid + 3 [Oxidized NADPH---hemoprotein reductase] + 4 H2O (R10924, EC 1.14.14.126). Catalysed by beta-amyrin 28-monooxygenase: 112164676, 112165857, 112166483, 112166646, 112166908, 112175390, 112177319, 112185234, 112187334, 112195973, 112197476, 112198001, 112198294, 112198580, 112200323, 112201067.
* (+)-Pinoresinol <=> Lariciresinol. Lariciresinol + NADP+ <=> (+)-Pinoresinol + NADPH + H+ (R10225, EC 1.23.1.1). Catalysed by pinoresinol/lariciresinol reductase: 112177128, 112177129, 112177130.
* Lariciresinol <=> Secoisolariciresinol. Secoisolariciresinol + NADP+ <=> Lariciresinol + NADPH + H+ (R10226, EC 1.23.1.2). Catalysed by pinoresinol/lariciresinol reductase: 112177128, 112177129, 112177130.
* 4-Hydroxybenzoate + all-trans-Polyprenyl diphosphate <=> 4-Hydroxy-3-polyprenylbenzoate. all-trans-Polyprenyl diphosphate + 4-Hydroxybenzoate <=> 4-Hydroxy-3-polyprenylbenzoate + Diphosphate (R05000, EC 2.5.1.39). Catalysed by 4-hydroxybenzoate polyprenyltransferase: 112168165, 112197820.
* 2-Methoxy-6-all-trans-polyprenyl-1,4-benzoquinol <=> 5-Methoxy-2-methyl-3-(all-trans-polyprenyl)benzene-1,4-diol. S-Adenosyl-L-methionine + 2-Methoxy-6-all-trans-polyprenyl-1,4-benzoquinol <=> S-Adenosyl-L-homocysteine + 5-Methoxy-2-methyl-3-(all-trans-polyprenyl)benzene-1,4-diol (R09737, EC 2.1.1.201). Catalysed by 2-methoxy-6-polyprenyl-1,4-benzoquinol methylase: 112195908, 112198921, 112200917.
* 3,4-Dihydroxy-L-phenylalanine <=> 4,5-seco-Dopa. 3,4-Dihydroxy-L-phenylalanine + Oxygen <=> 4,5-seco-Dopa (R08836, EC 1.13.11.-). Catalysed by 4,5-DOPA dioxygenase extradiol: 112169788, 112189495.
* Indoleglycerol phosphate <=> Indole. Indoleglycerol phosphate <=> Indole + D-Glyceraldehyde 3-phosphate (R02340, EC 4.2.1.20). Catalysed by tryptophan synthase alpha chain: 112165290, 112168826, 112191377, 112194520, 112194607; tryptophan synthase beta chain: 112165567, 112171338; tryptophan synthase beta chain: 112187763.
* Formononetin <=> 2'-Hydroxyformononetin. Formononetin + [Reduced NADPH---hemoprotein reductase] + Oxygen <=> 2'-Hydroxyformononetin + [Oxidized NADPH---hemoprotein reductase] + H2O (R06560, EC 1.14.14.89, 1.14.14.90). Catalysed by isoflavone/4'-methoxyisoflavone 2'-hydroxylase: 112184375, 112186881, 112189488, 112190515.
* Canthaxanthin <=> Phoenicoxanthin. Canthaxanthin + 2 Reduced ferredoxin + H+ + Oxygen <=> Phoenicoxanthin + 2 Oxidized ferredoxin + H2O (R07568, EC 1.14.15.24). Catalysed by beta-carotene 3-hydroxylase: 112180520, 112195185.
* Phoenicoxanthin <=> Astaxanthin. Phoenicoxanthin + 2 Reduced ferredoxin + H+ + Oxygen <=> Astaxanthin + 2 Oxidized ferredoxin + H2O (R07572, EC 1.14.15.24). Catalysed by beta-carotene 3-hydroxylase: 112180520, 112195185.
* L-Arogenate <=> L-Phenylalanine. L-Arogenate <=> L-Phenylalanine + H2O + CO2 (R00691, EC 4.2.1.51, 4.2.1.91). Catalysed by arogenate/prephenate dehydratase: 112165380, 112167347, 112167483.
* L-Glutamate + L-Cysteine => gamma-L-Glutamyl-L-cysteine. ATP + L-Glutamate + L-Cysteine <=> ADP + Orthophosphate + gamma-L-Glutamyl-L-cysteine (R00894, EC 6.3.2.2). Catalysed by glutamate---cysteine ligase: 112176081.
* (S)-2,3-Epoxysqualene <=> Lupeol (R06466, EC 5.4.99.41). Catalysed by lupeol synthase: 112197150, 112198241.
* beta-Sitosterol <=> Stigmasterol. beta-Sitosterol + NADPH + H+ + Oxygen <=> Stigmasterol + NADP+ + 2 H2O (R07489, EC 1.14.19.41). Catalysed by sterol 22-desaturase: 112166774.
* 24-Methylenecholesterol <=> 24-epi-Campesterol. 24-Methylenecholesterol + NADPH + H+ <=> 24-epi-Campesterol + NADP+ (R11096, EC 1.3.1.-). Catalysed by Delta24-sterol reductase: 112200674.
* 24-epi-Campesterol <=> Brassicasterol. 24-epi-Campesterol + NADPH + H+ + Oxygen <=> Brassicasterol + NADP+ + 2 H2O (R11097, EC 1.14.19.41). Catalysed by sterol 22-desaturase: 112166774.
* Campest-4-en-3-one <=> 5alpha-Campestan-3-one. Campest-4-en-3-one + NADPH + H+ <=> 5alpha-Campestan-3-one + NADP+ (R07429, EC 1.3.1.22). Catalysed by steroid 5-alpha-reductase: 112192354.
* Campestanol <=> 6-Deoxocathasterone. Campestanol + Oxygen + [Reduced NADPH---hemoprotein reductase] <=> 6-Deoxocathasterone + [Oxidized NADPH---hemoprotein reductase] + H2O (R07454, EC 1.14.14.178). Catalysed by steroid 22S-hydroxylase: 112187887; steroid 22S-hydroxylase: 112183385, 112187901.
* 6-Deoxocathasterone <=> 6-Deoxoteasterone. 6-Deoxocathasterone + Oxygen <=> 6-Deoxoteasterone + H2O (R07448, EC 1.14.-.-). Catalysed by 3-epi-6-deoxocathasterone 23-monooxygenase: 112188662; 3-epi-6-deoxocathasterone 23-monooxygenase: 112187971.
* 6-Deoxoteasterone <=> 3-Dehydro-6-deoxoteasterone. 6-Deoxoteasterone + [Reduced NADPH---hemoprotein reductase] + Oxygen <=> 3-Dehydro-6-deoxoteasterone + [Oxidized NADPH---hemoprotein reductase] + 2 H2O (R12965, EC 1.14.19.79). Catalysed by 3beta,22alpha-dihydroxysteroid 3-dehydrogenase: 112182961.
* 6-Oxocampestanol <=> Cathasterone. 6-Oxocampestanol + Oxygen + NADPH <=> Cathasterone + NADP+ + H2O (R07430, EC 1.14.13.-). Catalysed by steroid 22S-hydroxylase: 112187887.
* Cathasterone <=> Teasterone. Cathasterone + Oxygen + Reduced acceptor <=> Teasterone + H2O + Acceptor (R07431, EC 1.14.-.-). Catalysed by 3-epi-6-deoxocathasterone 23-monooxygenase: 112188662; 3-epi-6-deoxocathasterone 23-monooxygenase: 112187971.
* Typhasterol <=> Castasterone. Typhasterol + NADPH + H+ + Oxygen <=> Castasterone + NADP+ + H2O (R07470, EC 1.14.-.-). Catalysed by typhasterol/6-deoxotyphasterol 2alpha-hydroxylase: 112187937, 112189789.
* trans,trans-Farnesyl diphosphate <=> ditrans,polycis-Polyprenyl diphosphate. trans,trans-Farnesyl diphosphate + n Isopentenyl diphosphate <=> ditrans,polycis-Polyprenyl diphosphate + n Diphosphate (R05556, EC 2.5.1.87). Catalysed by ditrans,polycis-polyprenyl diphosphate synthase: 112164067, 112168761, 112174381, 112187978.
* trans,trans-Farnesyl diphosphate <=> alpha-Farnesene. trans,trans-Farnesyl diphosphate <=> alpha-Farnesene + Diphosphate (R08696, EC 4.2.3.46). Catalysed by alpha-farnesene synthase: 112202294, 112203530.
* trans,trans-Farnesyl diphosphate <=> S-Farnesyl protein. trans,trans-Farnesyl diphosphate + Protein-cysteine <=> S-Farnesyl protein + Diphosphate (R09844, EC 2.5.1.58). Catalysed by protein farnesyltransferase subunit beta: 112190127; protein farnesyltransferase/geranylgeranyltransferase type-1 subunit alpha: 112197549.
* S-Farnesyl protein <=> Protein C-terminal S-farnesyl-L-cysteine. S-Farnesyl protein + H2O <=> Protein C-terminal S-farnesyl-L-cysteine + Peptide (R09845, EC 3.4.24.84). Catalysed by STE24 endopeptidase: 112177422, 112181760, 112181796; intramembrane prenyl-peptidase: 112193269.
* Protein C-terminal S-farnesyl-L-cysteine <=> Protein C-terminal S-farnesyl-L-cysteine methyl ester. S-Adenosyl-L-methionine + Protein C-terminal S-farnesyl-L-cysteine <=> S-Adenosyl-L-homocysteine + Protein C-terminal S-farnesyl-L-cysteine methyl ester (R04496, EC 2.1.1.100). Catalysed by protein-S-isoprenylcysteine O-methyltransferase: 112197795.
* Farnesylcysteine <=> 2-trans,6-trans-Farnesal. Farnesylcysteine + Oxygen + H2O <=> 2-trans,6-trans-Farnesal + L-Cysteine + Hydrogen peroxide (R09562, EC 1.8.3.5, 1.8.3.6). Catalysed by prenylcysteine oxidase / farnesylcysteine lyase: 112188298.
* Protein C-terminal S-farnesyl-L-cysteine <=> Protein C-terminal S-farnesyl-L-cysteine methyl ester. Protein C-terminal S-farnesyl-L-cysteine + Methanol <=> Protein C-terminal S-farnesyl-L-cysteine methyl ester + H2O (R09846, EC 3.1.1.-). Catalysed by prenylcysteine alpha-carboxyl methylesterase: 112188852, 112198031.
* Lanosterol <=> 4,4-Dimethyl-5alpha-cholesta-8,14,24-trien-3beta-ol. Lanosterol + 6 Reduced ferredoxin + 6 H+ + 3 Oxygen <=> 4,4-Dimethyl-5alpha-cholesta-8,14,24-trien-3beta-ol + Formate + 6 Oxidized ferredoxin + 4 H2O (R12323, EC 1.14.15.36). Catalysed by sterol 14alpha-demethylase: 112197377.
* Zymosterol <=> 5alpha-Cholest-8-en-3beta-ol. Zymosterol + NADPH + H+ <=> 5alpha-Cholest-8-en-3beta-ol + NADP+ (R07498, EC 1.3.1.72). Catalysed by Delta24-sterol reductase: 112200674.
* Acyl-carrier protein + Malonyl-CoA <=> Malonyl-[acyl-carrier protein]. Malonyl-CoA + Acyl-carrier protein <=> CoA + Malonyl-[acyl-carrier protein] (R01626, EC 2.3.1.39). Catalysed by [acyl-carrier-protein] S-malonyltransferase: 112165188.
* Acetyl-CoA + Oxaloacetate <=> Citrate. ATP + Citrate + CoA <=> ADP + Orthophosphate + Acetyl-CoA + Oxaloacetate (R00352, EC 2.3.3.8). Catalysed by ATP citrate (pro-S)-lyase: 112179486, 112197739, 112198052, 112200382.
* Acetyl-CoA <=> Malonyl-CoA. ATP + Acetyl-CoA + HCO3- <=> ADP + Orthophosphate + Malonyl-CoA (R00742, EC 6.4.1.2). Catalysed by acetyl-CoA carboxylase, biotin carboxylase subunit: 112199879; acetyl-CoA carboxylase carboxyl transferase subunit alpha: 112181469, 112192353; acetyl-CoA carboxylase biotin carboxyl carrier protein: 112189992; acetyl-CoA carboxylase / biotin carboxylase 1: 112176553.
* Acetaldehyde <=> Acetate. Acetaldehyde + NAD+ + H2O <=> Acetate + NADH + H+ (R00710, EC 1.2.1.3). Catalysed by aldehyde dehydrogenase (NAD+): 112168869, 112173279, 112178817, 112187009, 112190240, 112197433, 112197938, 112199504; aldehyde dehydrogenase family 7 member A1: 112187805.
* Acetate <=> Acetyl-CoA. ATP + Acetate + CoA <=> AMP + Diphosphate + Acetyl-CoA (R00235, EC 6.2.1.1). Catalysed by acetyl-CoA synthetase: 112186315; acetate/butyrate---CoA ligase: 112197158.
* Propanoyl-CoA + Acetyl-CoA <=> 2-Methylacetoacetyl-CoA. Propanoyl-CoA + Acetyl-CoA <=> CoA + 2-Methylacetoacetyl-CoA (R00927, EC 2.3.1.16). Catalysed by acetyl-CoA acyltransferase 1: 112172686, 112200615.
* cis-beta-D-Glucosyl-2-hydroxycinnamate <=> cis-2-Hydroxycinnamate. cis-beta-D-Glucosyl-2-hydroxycinnamate + H2O <=> cis-2-Hydroxycinnamate + D-Glucose (R04998, EC 3.2.1.21). Catalysed by beta-glucosidase: 112164736, 112164737, 112166087, 112166405, 112166830, 112166949, 112173114, 112176017, 112194274, 112198050, 112201629; beta-glucosidase: 112166431, 112169415, 112181944, 112193668, 112193669, 112202135, 112203947; beta-glucosidase: 112165017, 112176680, 112176681, 112176682, 112178838.
* trans-Cinnamate <=> Cinnamoyl-CoA. ATP + trans-Cinnamate + CoA <=> AMP + Diphosphate + Cinnamoyl-CoA (R02255, EC 6.2.1.12). Catalysed by 4-coumarate--CoA ligase: 112164785, 112165545, 112165546, 112176467, 112179583, 112185523, 112190236, 112196727, 112197500, 112199572.
* Cinnamoyl-CoA <=> p-Coumaroyl-CoA. Cinnamoyl-CoA + [Reduced NADPH---hemoprotein reductase] + Oxygen <=> p-Coumaroyl-CoA + [Oxidized NADPH---hemoprotein reductase] + H2O (R08815, EC 1.14.14.91). Catalysed by trans-cinnamate 4-monooxygenase: 112164584, 112197469.
* p-Coumaroyl-CoA <=> p-Coumaroyl quinic acid. p-Coumaroyl-CoA + Quinate <=> CoA + p-Coumaroyl quinic acid (R07432, EC 2.3.1.133). Catalysed by shikimate O-hydroxycinnamoyltransferase: 112164644, 112165685, 112167004, 112177725, 112183662, 112187366, 112187919, 112201401, 112201402, 112201403, 112201481, 112202237, 112202397.
* p-Coumaroyl quinic acid <=> Chlorogenate. p-Coumaroyl quinic acid + [Reduced NADPH---hemoprotein reductase] + Oxygen <=> Chlorogenate + [Oxidized NADPH---hemoprotein reductase] + H2O (R04342, EC 1.14.14.96). Catalysed by 5-O-(4-coumaroyl)-D-quinate 3'-monooxygenase: 112180053, 112191575.
* Caffeoyl-CoA <=> Chlorogenate. Caffeoyl-CoA + Quinate <=> CoA + Chlorogenate (R01945, EC 2.3.1.133). Catalysed by shikimate O-hydroxycinnamoyltransferase: 112164644, 112165685, 112167004, 112177725, 112183662, 112187366, 112187919, 112201401, 112201402, 112201403, 112201481, 112202237, 112202397.
* Caffeoyl-CoA <=> Eriodictyol chalcone. Caffeoyl-CoA + 3 Malonyl-CoA <=> Eriodictyol chalcone + 4 CoA + 3 CO2 (R07988, EC 2.3.1.74). Catalysed by chalcone synthase: 112175453, 112175464, 112175474, 112200102.
* Very-long-chain acyl-CoA + Malonyl-CoA <=> Very-long-chain 3-oxoacyl-CoA. Very-long-chain acyl-CoA + Malonyl-CoA <=> Very-long-chain 3-oxoacyl-CoA + CO2 + CoA (R10825, EC 2.3.1.199). Catalysed by 3-ketoacyl-CoA synthase: 112168776, 112169542, 112169592, 112170275, 112171065, 112171233, 112171831, 112171863, 112174521, 112174779, 112180806, 112182122, 112184738, 112186018, 112186661, 112189629, 112198004, 112198227, 112201921.
* Malonyl-CoA <=> Dodecanoyl-[acyl-carrier protein]. Malonyl-CoA + Acetyl-CoA <=> Dodecanoyl-[acyl-carrier protein] (R11671). Catalysed by 3-oxoacyl-[acyl-carrier protein] reductase: 112178751, 112193424, 112195967; enoyl-[acyl-carrier protein] reductase I: 112165883, 112191350; [acyl-carrier-protein] S-malonyltransferase: 112165188.
* 4-Hydroxybenzoate + all-trans-Nonaprenyl diphosphate <=> 3-Nonaprenyl-4-hydroxybenzoate. all-trans-Nonaprenyl diphosphate + 4-Hydroxybenzoate <=> Diphosphate + 3-Nonaprenyl-4-hydroxybenzoate (R07273, EC 2.5.1.39). Catalysed by 4-hydroxybenzoate polyprenyltransferase: 112168165, 112197820.
* (9Z,12Z,15Z)-Octadecatrienoic acid <=> 9(S)-HPOT. (9Z,12Z,15Z)-Octadecatrienoic acid + Oxygen <=> 9(S)-HPOT (R07864, EC 1.13.11.12). Catalysed by lipoxygenase: 112165115, 112166356, 112167842, 112167843, 112170539, 112175375, 112186516, 112190361, 112190371, 112191508, 112196726, 112197988.
* 9(S)-HPOT <=> 9,10-EOT. 9(S)-HPOT <=> 9,10-EOT + H2O (R07865, EC 4.2.1.92). Catalysed by hydroperoxide dehydratase: 112169957, 112170912, 112172188, 112172294, 112172343, 112173396, 112173678.
* 9(S)-HPOT <=> 3,6-Nonadienal + 9-Oxononanoic acid. 9(S)-HPOT <=> 9-Oxononanoic acid + 3,6-Nonadienal (R07868). Catalysed by hydroperoxide lyase: 112186072.
* 13(S)-HPOT <=> 3-Hexenal + 12-Oxo-9(Z)-dodecenoic acid. 13(S)-HPOT <=> 12-Oxo-9(Z)-dodecenoic acid + 3-Hexenal (R07870). Catalysed by hydroperoxide lyase: 112186072.
* 3-Hexenal <=> 3-Hexenol. 3-Hexenal + NADH + H+ <=> 3-Hexenol + NAD+ (R10783, EC 1.1.1.1). Catalysed by alcohol dehydrogenase class-P: 112176006, 112180413, 112180414, 112173795, 112173796, 112173798, 112173799, 112174501, 112182499.
* Mandelonitrile <=> Hydrogen cyanide. Mandelonitrile <=> Hydrogen cyanide + Benzaldehyde (R01767, EC 4.1.2.10). Catalysed by (R)-mandelonitrile lyase: 112189159, 112195896, 112199010, 112200405.
* L-Cysteine + Hydrogen cyanide <=> 3-Cyano-L-alanine. L-Cysteine + Hydrogen cyanide <=> Hydrogen sulfide + 3-Cyano-L-alanine (R03524, EC 4.4.1.9). Catalysed by L-3-cyanoalanine synthase/ cysteine synthase: 112172959, 112181707.
* 3-Cyano-L-alanine <=> L-Aspartate. 3-Cyano-L-alanine + 2 H2O <=> L-Aspartate + Ammonia (R00486, EC 3.5.5.4). Catalysed by beta-cyano-L-alanine hydratase/nitrilase: 112165679.
* L-Aspartate <=> Oxaloacetate. L-Aspartate + 2-Oxoglutarate <=> Oxaloacetate + L-Glutamate (R00355, EC 2.6.1.1). Catalysed by aspartate aminotransferase, chloroplastic: 112173781; aspartate aminotransferase, cytoplasmic: 112169273, 112169274; aspartate aminotransferase, mitochondrial: 112188006.
* Oxaloacetate <=> Phosphoenolpyruvate. ATP + Oxaloacetate <=> ADP + Phosphoenolpyruvate + CO2 (R00341, EC 4.1.1.49). Catalysed by phosphoenolpyruvate carboxykinase (ATP): 112164493, 112175314, 112188193.
* Pyruvate <=> Phosphoenolpyruvate. ATP + Pyruvate <=> ADP + Phosphoenolpyruvate (R00200, EC 2.7.1.40). Catalysed by pyruvate kinase: 112164868, 112164951, 112174039, 112176514, 112182414, 112191786, 112193127, 112197359, 112197442.
* Pyruvate <=> Acetyl-CoA. Pyruvate + CoA + NAD+ <=> Acetyl-CoA + CO2 + NADH + H+ (R00209, EC 1.2.1.104). Catalysed by pyruvate dehydrogenase E1 component subunit alpha: 112182161, 112197594; pyruvate dehydrogenase E1 component subunit beta: 112166142, 112199883; dihydrolipoyl dehydrogenase: 112197861, 112200427; pyruvate dehydrogenase E2 component (dihydrolipoyllysine-residue acetyltransferase): 112174081, 112182239, 112186112, 112197645.
* Phenylacetothiohydroximate <=> Benzyl-desulfoglucosinolate. UDP-glucose + Phenylacetothiohydroximate <=> UDP + Desulfoglucotropeolin (R03213, EC 2.4.1.195). Catalysed by N-hydroxythioamide S-beta-glucosyltransferase: 112177186, 112197423, 112199520.
* Caffeate <=> Caffeoyl-CoA. ATP + Caffeate + CoA <=> AMP + Diphosphate + Caffeoyl-CoA (R01943, EC 6.2.1.12). Catalysed by 4-coumarate--CoA ligase: 112164785, 112165545, 112165546, 112176467, 112179583, 112185523, 112190236, 112196727, 112197500, 112199572.
* Caffeate <=> Ferulate. S-Adenosyl-L-methionine + Caffeate <=> S-Adenosyl-L-homocysteine + Ferulate (R03366, EC 2.1.1.68). Catalysed by caffeic acid 3-O-methyltransferase / acetylserotonin O-methyltransferase / flavone 3'-O-methyltransferase: 112173018, 112174337, 112177138, 112177243, 112178673, 112184684, 112186762, 112187184, 112195792, 112199890.
* Ferulate <=> Feruloyl-CoA. ATP + Ferulate + CoA <=> AMP + Diphosphate + Feruloyl-CoA (R02194, EC 6.2.1.12). Catalysed by 4-coumarate--CoA ligase: 112164785, 112165545, 112165546, 112176467, 112179583, 112185523, 112190236, 112196727, 112197500, 112199572.
* 5-Hydroxyferuloyl-CoA <=> 5-Hydroxyconiferaldehyde. 5-Hydroxyferuloyl-CoA + NADPH + H+ <=> 5-Hydroxyconiferaldehyde + CoA + NADP+ (R06569, EC 1.2.1.44). Catalysed by cinnamoyl-CoA reductase: 112182362, 112182861, 112188461, 112192028, 112192030, 112192031, 112192060, 112192071, 112192079, 112192126, 112202668.
* 5-Hydroxyconiferaldehyde <=> 5-Hydroxyconiferyl alcohol. 5-Hydroxyconiferaldehyde + NADPH + H+ <=> 5-Hydroxyconiferyl alcohol + NADP+ (R06570, EC 1.1.1.195). Catalysed by cinnamyl-alcohol dehydrogenase: 112172220, 112173210, 112173412, 112175092, 112180641, 112183318, 112184982, 112185445, 112187991, 112188105; cinnamyl-alcohol dehydrogenase: 112163702, 112163703, 112166518.
* 5-Hydroxyconiferyl alcohol <=> Sinapyl alcohol. 5-Hydroxyconiferyl alcohol + S-Adenosyl-L-methionine <=> Sinapyl alcohol + S-Adenosyl-L-homocysteine (R06577, EC 2.1.1.68). Catalysed by caffeic acid 3-O-methyltransferase / acetylserotonin O-methyltransferase / flavone 3'-O-methyltransferase: 112173018, 112174337, 112177138, 112177243, 112178673, 112184684, 112186762, 112187184, 112195792, 112199890.
* Sinapyl alcohol <=> Syringyl lignin (R03919, EC 1.11.1.7). Catalysed by peroxidase: 112165334, 112165335, 112165338, 112166093, 112166451, 112166548, 112166914, 112167284, 112167574, 112167743, 112168091, 112168167, 112168265, 112168325, 112168740, 112168825, 112171230, 112173341, 112174363, 112175381, 112176670, 112177699, 112177701, 112178102, 112179967, 112180295, 112180952, 112181937, 112182014, 112183791, 112183965, 112184739, 112187049, 112187396, 112188530, 112188612, 112188912, 112189005, 112189007, 112189050, 112189320, 112189557, 112189809, 112190963, 112191458, 112193458, 112193466, 112194885, 112195370, 112195883, 112197933, 112198244, 112198271, 112198281, 112198538, 112199495, 112199616, 112200193, 112200435, 112200519, 112200998, 112201169, 112201380, 112201427, 112201637, 112201872, 112201964, 112202174, 112202521, 112203268, 112203376, 121048768; peroxiredoxin 6: 112195921.
* 5-Hydroxyferuloyl-CoA <=> Sinapoyl-CoA. 5-Hydroxyferuloyl-CoA + S-Adenosyl-L-methionine <=> Sinapoyl-CoA + S-Adenosyl-L-homocysteine (R06578, EC 2.1.1.104). Catalysed by caffeoyl-CoA O-methyltransferase: 112174665, 112186354, 112186358, 112186378, 112186379, 112186380, 112186382, 112186383, 112190223, 112190432, 112194815, 112195834.
* Feruloyl-CoA <=> 6-Hydroxyferuloyl-CoA. Feruloyl-CoA + 2-Oxoglutarate + Oxygen <=> 6-Hydroxyferuloyl-CoA + Succinate + CO2 (R11549, EC 1.14.11.61). Catalysed by feruloyl-CoA 6-hydroxylase: 112164437, 112168261.
* Scopoletin <=> Scopolin. UDP-glucose + Scopoletin <=> UDP + Scopolin (R03594, EC 2.4.1.128). Catalysed by scopoletin glucosyltransferase: 112170041, 112170043, 112170352, 112170407, 112170815, 112171381, 112172049, 112172317, 112172618, 112173916, 112173918, 112184275.
* Scopoletin <=> Fraxetin. Scopoletin + 2-Oxoglutarate + Oxygen <=> Fraxetin + Succinate + CO2 (R12222, EC 1.14.11.60). Catalysed by scopoletin 8-hydroxylase: 112203388.
* Ferulate <=> 5-Hydroxyferulic acid. Ferulate + NADPH + H+ + Oxygen <=> 5-Hydroxyferulic acid + NADP+ + H2O (R07440, EC 1.14.13.-). Catalysed by ferulate-5-hydroxylase: 112173945, 112187580.
* 5-Hydroxyferulic acid <=> Sinapate. S-Adenosyl-L-methionine + 5-Hydroxyferulic acid <=> S-Adenosyl-L-homocysteine + Sinapate (R02379, EC 2.1.1.68). Catalysed by caffeic acid 3-O-methyltransferase / acetylserotonin O-methyltransferase / flavone 3'-O-methyltransferase: 112173018, 112174337, 112177138, 112177243, 112178673, 112184684, 112186762, 112187184, 112195792, 112199890.
* Sinapate <=> Sinapoyl-CoA. ATP + Sinapate + CoA <=> AMP + Diphosphate + Sinapoyl-CoA (R02221, EC 6.2.1.12). Catalysed by 4-coumarate--CoA ligase: 112164785, 112165545, 112165546, 112176467, 112179583, 112185523, 112190236, 112196727, 112197500, 112199572.
* 5-Hydroxyferulic acid <=> 5-Hydroxyferuloyl-CoA. 5-Hydroxyferulic acid + CoA + ATP <=> 5-Hydroxyferuloyl-CoA + AMP + Diphosphate (R06583, EC 6.2.1.12). Catalysed by 4-coumarate--CoA ligase: 112164785, 112165545, 112165546, 112176467, 112179583, 112185523, 112190236, 112196727, 112197500, 112199572.
* L-Tyrosine <=> 3,4-Dihydroxy-L-phenylalanine. Oxygen + 2 L-Tyrosine <=> 2 3,4-Dihydroxy-L-phenylalanine (R00031, EC 1.10.3.1). Catalysed by polyphenol oxidase: 112164787, 112165281, 112168392, 112173416, 112202851.
* 3,4-Dihydroxy-L-phenylalanine <=> Dopamine. 3,4-Dihydroxy-L-phenylalanine <=> Dopamine + CO2 (R02080, EC 4.1.1.28). Catalysed by aromatic-L-amino-acid/L-tryptophan decarboxylase: 112168244, 112168752, 112173098, 112181755, 112203105.
* Dopamine <=> 3,4-Dihydroxyphenylacetaldehyde. Dopamine + H2O + Oxygen <=> 3,4-Dihydroxyphenylacetaldehyde + Ammonia + Hydrogen peroxide (R04300, EC 1.4.3.21). Catalysed by primary-amine oxidase: 112175386, 112175387, 112178568, 112197391, 112198176, 112200056, 112200094.
* L-Tyrosine <=> 3-(4-Hydroxyphenyl)pyruvate. L-Tyrosine + 2-Oxoglutarate <=> 3-(4-Hydroxyphenyl)pyruvate + L-Glutamate (R00734, EC 2.6.1.1, 2.6.1.5, 2.6.1.9). Catalysed by aspartate aminotransferase, chloroplastic: 112173781; tyrosine aminotransferase: 112168180, 112188947, 112188948, 112189602; histidinol-phosphate aminotransferase: 112182311; aspartate aminotransferase, cytoplasmic: 112169273, 112169274; aspartate aminotransferase, mitochondrial: 112188006; bifunctional aspartate aminotransferase and glutamate/aspartate-prephenate aminotransferase: 112186138.
* L-Tyrosine <=> Tyramine. L-Tyrosine <=> Tyramine + CO2 (R00736, EC 4.1.1.28). Catalysed by aromatic-L-amino-acid/L-tryptophan decarboxylase: 112168244, 112168752, 112173098, 112181755, 112203105.
* Caffeic aldehyde <=> Caffeoyl-CoA. Caffeic aldehyde + CoA + NADP+ <=> Caffeoyl-CoA + NADPH + H+ (R01941, EC 1.2.1.44). Catalysed by cinnamoyl-CoA reductase: 112182362, 112182861, 112188461, 112192028, 112192030, 112192031, 112192060, 112192071, 112192079, 112192126, 112202668.
* Caffeic aldehyde <=> Caffeyl alcohol. Caffeic aldehyde + NADPH + H+ <=> Caffeyl alcohol + NADP+ (R06571, EC 1.1.1.195). Catalysed by cinnamyl-alcohol dehydrogenase: 112172220, 112173210, 112173412, 112175092, 112180641, 112183318, 112184982, 112185445, 112187991, 112188105.
* Caffeyl alcohol <=> Coniferyl alcohol. Caffeyl alcohol + S-Adenosyl-L-methionine <=> Coniferyl alcohol + S-Adenosyl-L-homocysteine (R06575, EC 2.1.1.68). Catalysed by caffeic acid 3-O-methyltransferase / acetylserotonin O-methyltransferase / flavone 3'-O-methyltransferase: 112173018, 112174337, 112177138, 112177243, 112178673, 112184684, 112186762, 112187184, 112195792, 112199890.
* Coniferyl alcohol <=> Coniferin. UDP-glucose + Coniferyl alcohol <=> UDP + Coniferin (R02594, EC 2.4.1.111). Catalysed by coniferyl-alcohol glucosyltransferase: 112183355, 112184805, 112186486, 112186660, 112202962.
* Coniferyl alcohol <=> Guaiacyl lignin (R02596, EC 1.11.1.7). Catalysed by peroxidase: 112165334, 112165335, 112165338, 112166093, 112166451, 112166548, 112166914, 112167284, 112167574, 112167743, 112168091, 112168167, 112168265, 112168325, 112168740, 112168825, 112171230, 112173341, 112174363, 112175381, 112176670, 112177699, 112177701, 112178102, 112179967, 112180295, 112180952, 112181937, 112182014, 112183791, 112183965, 112184739, 112187049, 112187396, 112188530, 112188612, 112188912, 112189005, 112189007, 112189050, 112189320, 112189557, 112189809, 112190963, 112191458, 112193458, 112193466, 112194885, 112195370, 112195883, 112197933, 112198244, 112198271, 112198281, 112198538, 112199495, 112199616, 112200193, 112200435, 112200519, 112200998, 112201169, 112201380, 112201427, 112201637, 112201872, 112201964, 112202174, 112202521, 112203268, 112203376, 121048768; peroxiredoxin 6: 112195921.
* Coniferyl alcohol <=> 5-Hydroxyconiferyl alcohol. Coniferyl alcohol + NADPH + H+ + Oxygen <=> 5-Hydroxyconiferyl alcohol + NADP+ + H2O (R06573, EC 1.14.13.-). Catalysed by ferulate-5-hydroxylase: 112173945, 112187580.
* Caffeic aldehyde <=> Coniferyl aldehyde. Caffeic aldehyde + S-Adenosyl-L-methionine <=> Coniferyl aldehyde + S-Adenosyl-L-homocysteine (R06574, EC 2.1.1.68). Catalysed by caffeic acid 3-O-methyltransferase / acetylserotonin O-methyltransferase / flavone 3'-O-methyltransferase: 112173018, 112174337, 112177138, 112177243, 112178673, 112184684, 112186762, 112187184, 112195792, 112199890.
* Coniferyl aldehyde <=> Ferulate. Coniferyl aldehyde + H2O + NAD+ <=> Ferulate + NADH + H+ (R05700, EC 1.2.1.68). Catalysed by coniferyl-aldehyde dehydrogenase: 112190146, 112190147, 112190148, 112192323, 112192325.
* Coniferyl aldehyde <=> Ferulate. Coniferyl aldehyde + H2O + NADP+ <=> Ferulate + NADPH + H+ (R05701, EC 1.2.1.68). Catalysed by coniferyl-aldehyde dehydrogenase: 112190146, 112190147, 112190148, 112192323, 112192325.
* 4-Coumaryl alcohol <=> 4-Hydroxycinnamyl alcohol 4-D-glucoside. UDP-glucose + 4-Coumaryl alcohol <=> UDP + 4-Hydroxycinnamyl alcohol 4-D-glucoside (R04005, EC 2.4.1.111). Catalysed by coniferyl-alcohol glucosyltransferase: 112183355, 112184805, 112186486, 112186660, 112202962.
* 4-Coumaryl alcohol <=> p-Hydroxyphenyl lignin (R04007, EC 1.11.1.7). Catalysed by peroxidase: 112165334, 112165335, 112165338, 112166093, 112166451, 112166548, 112166914, 112167284, 112167574, 112167743, 112168091, 112168167, 112168265, 112168325, 112168740, 112168825, 112171230, 112173341, 112174363, 112175381, 112176670, 112177699, 112177701, 112178102, 112179967, 112180295, 112180952, 112181937, 112182014, 112183791, 112183965, 112184739, 112187049, 112187396, 112188530, 112188612, 112188912, 112189005, 112189007, 112189050, 112189320, 112189557, 112189809, 112190963, 112191458, 112193458, 112193466, 112194885, 112195370, 112195883, 112197933, 112198244, 112198271, 112198281, 112198538, 112199495, 112199616, 112200193, 112200435, 112200519, 112200998, 112201169, 112201380, 112201427, 112201637, 112201872, 112201964, 112202174, 112202521, 112203268, 112203376, 121048768; peroxiredoxin 6: 112195921.
* 5-O-Caffeoylshikimic acid <=> Caffeate. 5-O-Caffeoylshikimic acid + H2O <=> Caffeate + Shikimate (R10701, EC 3.1.1.-). Catalysed by caffeoylshikimate esterase: 112165605, 112173581, 112182571, 112187345, 112187847, 112198135.
* Sinapoyl aldehyde <=> Sinapoyl-CoA. Sinapoyl aldehyde + CoA + NADP+ <=> Sinapoyl-CoA + NADPH + H+ (R02220, EC 1.2.1.44). Catalysed by cinnamoyl-CoA reductase: 112182362, 112182861, 112188461, 112192028, 112192030, 112192031, 112192060, 112192071, 112192079, 112192126, 112202668.
* Sinapoyl aldehyde <=> Sinapate. Sinapoyl aldehyde + NAD+ + H2O <=> Sinapate + NADH + H+ (R07441, EC 1.2.1.68). Catalysed by coniferyl-aldehyde dehydrogenase: 112190146, 112190147, 112190148, 112192323, 112192325.
* Sinapoyl aldehyde <=> Sinapate. Sinapoyl aldehyde + NADP+ + H2O <=> Sinapate + NADPH + H+ (R07442, EC 1.2.1.68). Catalysed by coniferyl-aldehyde dehydrogenase: 112190146, 112190147, 112190148, 112192323, 112192325.
* Geranylgeranyl diphosphate <=> Phytyl diphosphate. Geranylgeranyl diphosphate + 3 H+ + 3 NADPH <=> Phytyl diphosphate + 3 NADP+ (R02063, EC 1.3.1.83). Catalysed by geranylgeranyl diphosphate/geranylgeranyl-bacteriochlorophyllide a reductase: 112179713, 112181866.
* Geranylgeranyl diphosphate <=> all-trans-Nonaprenyl diphosphate. Geranylgeranyl diphosphate + 5 Isopentenyl diphosphate <=> all-trans-Nonaprenyl diphosphate + 5 Diphosphate (R09251, EC 2.5.1.85). Catalysed by all-trans-nonaprenyl-diphosphate synthase: 112202839.
* (E,E)-Geranyllinalool <=> (E,E)-4,8,12-Trimethyltrideca-1,3,7,11-tetraene. (E,E)-Geranyllinalool + [Reduced NADPH---hemoprotein reductase] + Oxygen <=> (E,E)-4,8,12-Trimethyltrideca-1,3,7,11-tetraene + But-3-en-2-one + [Oxidized NADPH---hemoprotein reductase] + 2 H2O (R10562, EC 1.14.14.58). Catalysed by trimethyltridecatetraene/dimethylnonatriene synthase: 112168955.
* ent-7alpha-Hydroxykaur-16-en-19-oic acid <=> 6beta,7beta-Dihydroxykaurenoic acid. ent-7alpha-Hydroxykaur-16-en-19-oic acid + [Reduced NADPH---hemoprotein reductase] + Oxygen <=> 6beta,7beta-Dihydroxykaurenoic acid + [Oxidized NADPH---hemoprotein reductase] + H2O (R06296, EC 1.14.14.107). Catalysed by ent-kaurenoic acid monooxygenase: 112173065, 112179986, 112181788.
* all-trans-Neurosporene <=> beta-Zeacarotene (R04801, EC 5.5.1.19). Catalysed by lycopene beta-cyclase: 112189564.
* Dimethylallyl diphosphate <=> tRNA containing 6-isopentenyladenosine. Dimethylallyl diphosphate + tRNA adenine <=> Diphosphate + tRNA containing 6-isopentenyladenosine (R01122, EC 2.5.1.75). Catalysed by tRNA dimethylallyltransferase: 112166912, 112168063, 112178862, 112181332, 112181335, 112194528.
* cis-Zeatin <=> O-beta-D-Glucopyranosyl-cis-zeatin. UDP-glucose + cis-Zeatin <=> UDP + O-beta-D-Glucopyranosyl-cis-zeatin (R07260, EC 2.4.1.215). Catalysed by cis-zeatin O-glucosyltransferase: 112191258, 112193626.
* Dimethylallyl diphosphate <=> N6-(delta2-Isopentenyl)-adenosine 5'-monophosphate. Dimethylallyl diphosphate + AMP <=> Diphosphate + N6-(delta2-Isopentenyl)-adenosine 5'-monophosphate (R04038, EC 2.5.1.27). Catalysed by adenylate dimethylallyltransferase (cytokinin synthase): 112171809, 112172866, 112184661, 112197816, 112198339, 112202525.
* N6-(delta2-Isopentenyl)-adenosine 5'-monophosphate <=> trans-Zeatin riboside monophosphate. N6-(delta2-Isopentenyl)-adenosine 5'-monophosphate + [Reduced NADPH---hemoprotein reductase] + Oxygen <=> trans-Zeatin riboside monophosphate + [Oxidized NADPH---hemoprotein reductase] + H2O (R08055). Catalysed by cytokinin trans-hydroxylase: 112190401.
* Dihydrozeatin <=> Dihydrozeatin-O-glucoside. Dihydrozeatin + UDP-glucose <=> Dihydrozeatin-O-glucoside + UDP (R08076, EC 2.4.1.-). Catalysed by UDP-glucosyltransferase 73C: 112191305, 112193011, 112193505, 112193506, 112193811, 112197871.
* N6-(Delta2-Isopentenyl)-adenine <=> Adenine. N6-(Delta2-Isopentenyl)-adenine + H2O + Acceptor <=> Adenine + 3-Methyl-2-butenal + Reduced acceptor (R05708, EC 1.5.99.12). Catalysed by cytokinin dehydrogenase: 112168160, 112173217, 112173709, 112189446, 112190933, 112191661.
* Dimethylallyl diphosphate <=> Isopentenyladenosine-5'-triphosphate. Dimethylallyl diphosphate + ATP <=> Isopentenyladenosine-5'-triphosphate + Diphosphate (R08051, EC 2.5.1.112). Catalysed by adenylate dimethylallyltransferase (cytokinin synthase): 112171809, 112172866, 112184661, 112197816, 112198339, 112202525.
* Isopentenyladenosine-5'-triphosphate <=> trans-Zeatin riboside triphosphate. Isopentenyladenosine-5'-triphosphate + [Reduced NADPH---hemoprotein reductase] + Oxygen <=> trans-Zeatin riboside triphosphate + [Oxidized NADPH---hemoprotein reductase] + H2O (R08053). Catalysed by cytokinin trans-hydroxylase: 112190401.
